One subsystem of 61646.0 (lanl/friendlyNets), a genome-scale metabolic model of Lelliottia amnigena: 5 reactions and 3 genes.
The model file names no subsystems; reactions are grouped by the subsystem or pathway that their identifiers have in BiGG, VMH, KEGG or MetaCyc, so a group may be only a fragment of its pathway.

1. galactarate hydro-lyase (5-dehydro-4-deoxy-D-glucarate-forming), EC 4.2.1.42
   D-Mucic acid → 5-Dehydro-4-deoxy-D-glucarate + H2O  (cytosol)
   Genes: QXZ20429.1

2. 5-Dehydro-4-deoxy-D-glucarate tartronate-semialdehyde-lyase, EC 4.1.2.20
   5-Dehydro-4-deoxy-D-glucarate ⇌ Pyruvate + Tartronate semialdehyde  (cytosol)
   Genes: QXZ20431.1

3. rxn02346, EC 4.1.2.20
   Pyruvate + Tartronate semialdehyde ⇌ 2-Dehydro-3-deoxy-D-glucarate  (cytosol)
   Genes: QXZ20431.1

4. D-glucarate hydro-lyase, EC 4.2.1.40
   D-Glucarate → 2-Dehydro-3-deoxy-D-glucarate + H2O  (cytosol)
   Genes: QXZ20720.1

5. D-Glucarate hydro-lyase, EC 4.2.1.40
   D-Glucarate → H2O + 5-Dehydro-4-deoxy-D-glucarate  (cytosol)
   Genes: QXZ20720.1

Subsystem: Ascorbate and aldarate metabolism